One subsystem of EMBL GEMs Acidaminococcus fermentans DSM 20731, a genome-scale metabolic model of Acidaminococcus fermentans DSM 20731: 16 reactions and 13 genes.
The model file names no subsystems; reactions are grouped by the subsystem or pathway that their identifiers have in BiGG, VMH, KEGG or MetaCyc, so a group may be only a fragment of its pathway.

- H+ + 2 Pyruvate → (S)-2-Acetolactate + CO2 in the cytosol. Acetolactate synthase (EC 2.2.1.6), encoded by (ilvN [WP_012937555_1] and ilvB [WP_012937556_1]) or (ilvB [WP_012937556_1] and ilvN [WP_012937561_1]) or (ilvB [WP_012937556_1] and ACFER_RS04770 [WP_012938283_1]).
- (R)-2,3-Dihydroxy-3-methylbutanoate + Nicotinamide adenine dinucleotide phosphate ⇌ (S)-2-Acetolactate + H+ + Nicotinamide adenine dinucleotide phosphate - reduced in the cytosol. Ketol-acid reductoisomerase (2,3-dihydroxy-3-methylbutanoate) (EC 1.1.1.86), encoded by ilvC [WP_012937557_1].
- (R)-2,3-Dihydroxy-3-methylbutanoate → 3-Methyl-2-oxobutanoate + H2O in the cytosol. Dihydroxy-acid dehydratase (2,3-dihydroxy-3-methylbutanoate) (EC 4.2.1.9), encoded by ilvD [WP_012937478_1] or ilvD [WP_012938769_1] or WP_081443292.1.
- 3-Methyl-2-oxobutanoate + Acetyl-CoA + H2O → 3-Carboxy-3-hydroxy-4-methylpentanoate + Coenzyme A + H+ in the cytosol. 2-isopropylmalate synthase (EC 2.3.3.13), encoded by WP_041666217.1.
- 2-Isopropylmaleate + H2O ⇌ 3-Carboxy-3-hydroxy-4-methylpentanoate in the cytosol. 2-isopropylmalate hydratase (EC 4.2.1.33), encoded by leuC [WP_012937551_1] and ACFER_RS00820 [WP_012937552_1].
- 2-Oxoglutarate + L-Valine ⇌ 3-Methyl-2-oxobutanoate + L-Glutamate in the cytosol. Valine transaminase (EC 2.6.1.6), encoded by ACFER_RS07045 [WP_012938730_1].
- 2-Oxoglutarate + L-Isoleucine ⇌ (S)-3-Methyl-2-oxopentanoate + L-Glutamate in the cytosol. Isoleucine transaminase (EC 2.6.1.42), encoded by ACFER_RS07045 [WP_012938730_1].
- 2-Oxoglutarate + L-Leucine ⇌ 4-Methyl-2-oxopentanoate + L-Glutamate in the cytosol. Leucine transaminase (EC 2.6.1.67), encoded by ACFER_RS07045 [WP_012938730_1].
- 4-Methyl-2-oxopentanoate + L-Glutamate → 2-Oxoglutarate + L-Leucine in the cytosol. Leucine transaminase (irreversible) (EC 2.6.1.67), encoded by ACFER_RS02535 [WP_012937873_1].
- 3-Carboxy-2-hydroxy-4-methylpentanoate + Nicotinamide adenine dinucleotide → 3-Carboxy-4-methyl-2-oxopentanoate + H+ + Nicotinamide adenine dinucleotide - reduced in the cytosol. 3-isopropylmalate dehydrogenase (EC 1.1.1.85), encoded by leuB [WP_012937553_1].
- 3-Carboxy-4-methyl-2-oxopentanoate + H+ → 4-Methyl-2-oxopentanoate + CO2 in the cytosol. 2-Oxo-4-methyl-3-carboxypentanoate decarboxylation (EC 1.1.1.85), encoded by leuB [WP_012937553_1] (can also be spontaneous).
- 3-Carboxy-2-hydroxy-4-methylpentanoate ⇌ 2-Isopropylmaleate + H2O in the cytosol. 3-isopropylmalate dehydratase (EC 4.2.1.33), encoded by leuC [WP_012937551_1] and ACFER_RS00820 [WP_012937552_1].
- L-Threonine → 2-Oxobutanoate + Ammonium in the cytosol. L-threonine deaminase (EC 4.3.1.19), encoded by ilvA [WP_012938791_1].
- 2-Oxobutanoate + H+ + Pyruvate → (S)-2-Aceto-2-hydroxybutanoate + CO2 in the cytosol. 2-aceto-2-hydroxybutanoate synthase (EC 2.2.1.6), encoded by (ilvN [WP_012937555_1] and ilvB [WP_012937556_1]) or (ilvB [WP_012937556_1] and ilvN [WP_012937561_1]) or (ilvB [WP_012937556_1] and ACFER_RS04770 [WP_012938283_1]).
- (S)-2-Aceto-2-hydroxybutanoate + H+ + Nicotinamide adenine dinucleotide phosphate - reduced ⇌ (R)-2,3-Dihydroxy-3-methylpentanoate + Nicotinamide adenine dinucleotide phosphate in the cytosol. Ketol-acid reductoisomerase (2-Acetolactate) (EC 1.1.1.86), encoded by ilvC [WP_012937557_1].
- (R)-2,3-Dihydroxy-3-methylpentanoate → (S)-3-Methyl-2-oxopentanoate + H2O in the cytosol. Dihydroxy-acid dehydratase (2,3-dihydroxy-3-methylpentanoate) (EC 4.2.1.9), encoded by ilvD [WP_012937478_1] or ilvD [WP_012938769_1] or WP_081443292.1.

Genes: ilvN, ilvB, ACFER_RS04770, ilvD, WP_081443292.1, ACFER_RS07045, leuB, leuC, ACFER_RS00820, WP_041666217.1, ilvC, ACFER_RS02535, ilvA

Subsystem: Valine, leucine, and isoleucine metabolism